Pentose phosphate pathway in Streptococcus sp. HSISS2
Subsystem of 1316411.3 (emmamglass/Bacterial_Pathogens_GENRE_Database), a genome-scale metabolic model of Streptococcus sp. HSISS2. It holds 13 reactions and 15 genes.
The model file names no subsystems; reactions are grouped by the subsystem or pathway that their identifiers have in BiGG, VMH, KEGG or MetaCyc, so a group may be only a fragment of its pathway.
Identifiers like salx:SALLE_v1c03860 are KEGG genes, often of other species, which seem to stand in for this genome's matching genes.

- Ribose 1-phosphate <-> alpha-D-Ribose 5-phosphate in the cytosol. Phosphoglucomutase (EC 5.4.2.2, 5.4.2.7), encoded by salx:SALLE_v1c03860 or stj:SALIVA_1025 or stj:SALIVA_1246.
- D-Xylulose5-phosphate + alpha-D-Ribose 5-phosphate <-> Sedoheptulose7-phosphate + Glyceraldehyde3-phosphate in the cytosol. Transketolase (EC 2.2.1.1), encoded by ssr:SALIVB_1600.
- deoxyribose-5-phosphate <-> Acetaldehyde + Glyceraldehyde3-phosphate in the cytosol. 2-Deoxy-D-Ribose-5-Phosphate Acetaldehyde-Lyase (D-Glyceraldehyde-3-Phosphate-Forming) (EC 4.1.2.4), encoded by stf:Ssal_00948.
- D-Xylulose5-phosphate + D-Erythrose4-phosphate <-> Glyceraldehyde3-phosphate + 6-O-phosphonato-beta-D-fructofuranose in the cytosol. D-Fructose 6-phosphate:D-glyceraldehyde-3-phosphate glycolaldehyde transferase (EC 2.2.1.1), encoded by ssr:SALIVB_1600.
- 6-phospho-D-glucono-1-5-lactone + H2O <-> 6-Phospho-D-gluconate + H+ in the cytosol. 6-Phosphogluconolactonase (EC 3.1.1.31), encoded by scc:Spico_0154.
- NADP + 6-Phospho-D-gluconate <-> NADPH + CO2 + D-Ribulose5-phosphate in the cytosol. Phosphogluconate Dehydrogenase (Decarboxylating) (EC 1.1.1.351, 1.1.1.44), encoded by snu:SPNA45_01674.
- D-Ribulose5-phosphate <-> D-Xylulose5-phosphate in the cytosol. Erythrose-4-Phosphate Epimerase (EC 5.1.3.1), encoded by strs:SSAL8618_09140.
- ribose-5-phosphate <-> D-Ribulose5-phosphate in the cytosol. 5-phosphoribose isomerase (EC 5.3.1.6), encoded by ssr:SALIVB_0939.
- deoxyribose-1-phosphate <-> deoxyribose-5-phosphate in the cytosol. 2-Deoxy-D-ribose 1-phosphate 1,5-phosphomutase (EC 5.4.2.7), encoded by stj:SALIVA_1025.
- ADP + H+ + deoxyribose-5-phosphate <-> Thyminose + ATP in the cytosol. Deoxyribokinase (EC 2.7.1.15), encoded by sera:Ser39006_000710 or mbj:KQ51_01759.
- D-Ribose + ATP <-> ADP + H+ + ribose-5-phosphate in the cytosol. Ribokinase (EC 2.7.1.15), encoded by sera:Ser39006_000710 or mbj:KQ51_01759.
- ribose-5-phosphate + ATP <-> AMP + H+ + PRPP in the cytosol. 5-phosphoribose pyrophosphorylase (EC 2.7.6.1), encoded by stf:Ssal_00616 or stf:Ssal_02148.
- Glycerate + ATP <-> ADP + H+ + 2-Phospho-D-glycerate in the cytosol. ATP:(R)-glycerate 2-phosphotransferase (EC 2.7.1.-, 2.7.1.165, 2.7.1.31), encoded by caer:CSV91_07250 or seqi:A6J79_06140.